iABA974 (AzizBenA/iABA974_SoF1_GEM): Membrane Lipid Metabolism
Organism: an organism or community that the file does not name
49 reactions and 33 genes.
The model file names no subsystems; reactions are grouped by the subsystem or pathway that their identifiers have in BiGG, VMH, KEGG or MetaCyc, so a group may be only a fragment of its pathway.

- FAD + Hexanoyl-CoA (n-C6:0CoA) <=> FADH2 + Trans-Hex-2-enoyl-CoA in the cytosol. Acyl-CoA dehydrogenase (hexanoyl-CoA) (EC 1.3.99.3), encoded by AAFOLC_00800 or AAFOLC_07155 or AAFOLC_07800 or AAFOLC_10525 or AAFOLC_10690 or AAFOLC_17070 or AAFOLC_20905.
- (S)-3-Hydroxyhexanoyl-CoA <=> H2O + Trans-Hex-2-enoyl-CoA in the cytosol. 3-hydroxyacyl-CoA dehydratase (3-hydroxyhexanoyl-CoA) (EC 4.2.1.17, 4.2.1.74), encoded by AAFOLC_10700 or AAFOLC_14765 or AAFOLC_17620 or AAFOLC_19700 or AAFOLC_19800 or AAFOLC_20950 or AAFOLC_21930.
- FAD + Octanoyl-CoA (n-C8:0CoA) <=> FADH2 + Trans-Oct-2-enoyl-CoA in the cytosol. Acyl-CoA dehydrogenase (octanoyl-CoA) (EC 1.3.3.6, 1.3.8.7, 1.3.8.8, 1.3.99.-, 1.3.99.3), encoded by AAFOLC_07155 or AAFOLC_07800 or AAFOLC_10525 or AAFOLC_10690 or AAFOLC_17070 or AAFOLC_20905.
- (S)-3-Hydroxyoctanoyl-CoA <=> H2O + Trans-Oct-2-enoyl-CoA in the cytosol. 3-hydroxyacyl-CoA dehydratase (3-hydroxyoctanoyl-CoA) (EC 4.2.1.17, 4.2.1.74), encoded by AAFOLC_10700 or AAFOLC_14765 or AAFOLC_17620 or AAFOLC_19700 or AAFOLC_19800 or AAFOLC_20950 or AAFOLC_21930.
- Decanoyl-CoA (n-C10:0CoA) + FAD <=> Trans-Dec-2-enoyl-CoA + FADH2 in the cytosol. Acyl-CoA dehydrogenase (decanoyl-CoA) (EC 1.3.99.3), encoded by AAFOLC_07155 or AAFOLC_07800 or AAFOLC_10525 or AAFOLC_10690 or AAFOLC_17070 or AAFOLC_20905.
- (S)-3-Hydroxydecanoyl-CoA <=> Trans-Dec-2-enoyl-CoA + H2O in the cytosol. 3-hydroxyacyl-CoA dehydratase (3-hydroxydecanoyl-CoA) (EC 4.2.1.17, 4.2.1.74), encoded by AAFOLC_10700 or AAFOLC_14765 or AAFOLC_17620 or AAFOLC_19700 or AAFOLC_19800 or AAFOLC_20950 or AAFOLC_21930.
- Dodecanoyl-CoA (n-C12:0CoA) + FAD <=> Trans-Dodec-2-enoyl-CoA + FADH2 in the cytosol. Acyl-CoA dehydrogenase (dodecanoyl-CoA) (EC 1.3.3.6, 1.3.8.7, 1.3.8.8, 1.3.99.-, 1.3.99.3), encoded by AAFOLC_07155 or AAFOLC_07800 or AAFOLC_10525 or AAFOLC_10690 or AAFOLC_17070 or AAFOLC_20905.
- (S)-3-Hydroxydodecanoyl-CoA <=> Trans-Dodec-2-enoyl-CoA + H2O in the cytosol. 3-hydroxyacyl-CoA dehydratase (3-hydroxydodecanoyl-CoA) (EC 4.2.1.17, 4.2.1.74), encoded by AAFOLC_10700 or AAFOLC_14765 or AAFOLC_17620 or AAFOLC_19700 or AAFOLC_19800 or AAFOLC_20950 or AAFOLC_21930.
- FAD + Tetradecanoyl-CoA (n-C14:0CoA) <=> FADH2 + Trans-Tetradec-2-enoyl-CoA in the cytosol. Acyl-CoA dehydrogenase (tetradecanoyl-CoA) (EC 1.3.3.6, 1.3.8.7, 1.3.8.8, 1.3.8.9, 1.3.99.-, 1.3.99.3), encoded by AAFOLC_07155 or AAFOLC_07800 or AAFOLC_10525 or AAFOLC_10690 or AAFOLC_17070 or AAFOLC_20905.
- Tetradecenoyl-CoA (n-C14:1CoA) <=> Trans-Tetradec-2-enoyl-CoA in the cytosol. 3-cis-2-trans-enoyl-CoA isomerase (EC 5.3.3.8), encoded by AAFOLC_10700 or AAFOLC_14765 or AAFOLC_17620 or AAFOLC_19700 or AAFOLC_19800 or AAFOLC_20950.
- (S)-3-Hydroxytetradecanoyl-CoA <=> H2O + Trans-Tetradec-2-enoyl-CoA in the cytosol. 3-hydroxyacyl-CoA dehydratase (3-hydroxytetradecanoyl-CoA) (EC 4.2.1.17, 4.2.1.74), encoded by AAFOLC_10700 or AAFOLC_14765 or AAFOLC_17620 or AAFOLC_19700 or AAFOLC_19800 or AAFOLC_20950 or AAFOLC_21930.
- FAD + Stearoyl-CoA (n-C18:0CoA) <=> FADH2 + Trans-Octadec-2-enoyl-CoA in the cytosol. Acyl-CoA dehydrogenase (octadecanoyl-CoA), encoded by AAFOLC_07155 or AAFOLC_07800 or AAFOLC_10525 or AAFOLC_10690 or AAFOLC_17070 or AAFOLC_20905.
- Octadecenoyl-CoA (n-C18:1CoA) <=> Trans-Octadec-2-enoyl-CoA in the cytosol. 3-cis-2-trans-enoyl-CoA isomerase (EC 5.3.3.8), encoded by AAFOLC_10700 or AAFOLC_14765 or AAFOLC_17620 or AAFOLC_19700 or AAFOLC_19800 or AAFOLC_20950.
- (S)-3-Hydroxyoctadecanoyl-CoA <=> H2O + Trans-Octadec-2-enoyl-CoA in the cytosol. 3-hydroxyacyl-CoA dehydratase (3-hydroxyoctadecanoyl-CoA) (EC 4.2.1.134, 4.2.1.17), encoded by AAFOLC_10700 or AAFOLC_14765 or AAFOLC_17620 or AAFOLC_19700 or AAFOLC_19800 or AAFOLC_20950 or AAFOLC_21930.
- Hexadecenoyl-CoA (n-C16:1CoA) <=> Trans-Hexadec-2-enoyl-CoA in the cytosol. 3-cis-2-trans-enoyl-CoA isomerase (EC 5.3.3.8), encoded by AAFOLC_10700 or AAFOLC_14765 or AAFOLC_17620 or AAFOLC_19700 or AAFOLC_19800 or AAFOLC_20950.
- FAD + Palmitoyl-CoA (n-C16:0CoA) <=> FADH2 + Trans-Hexadec-2-enoyl-CoA in the cytosol. Acyl-CoA dehydrogenase (hexadecanoyl-CoA) (EC 1.3.3.6, 1.3.8.7, 1.3.8.8, 1.3.8.9, 1.3.99.-, 1.3.99.3), encoded by AAFOLC_07155 or AAFOLC_07800 or AAFOLC_10525 or AAFOLC_10690 or AAFOLC_17070 or AAFOLC_20905.
- (S)-3-Hydroxyhexadecanoyl-CoA <=> H2O + Trans-Hexadec-2-enoyl-CoA in the cytosol. 3-hydroxyacyl-CoA dehydratase (3-hydroxyhexadecanoyl-CoA) (EC 4.2.1.17, 4.2.1.74), encoded by AAFOLC_10700 or AAFOLC_14765 or AAFOLC_17620 or AAFOLC_19700 or AAFOLC_19800 or AAFOLC_20950 or AAFOLC_21930.
- 2 Acetyl-CoA <=> Acetoacetyl-CoA + CoA in the cytosol. Acetyl-CoA C-acetyltransferase (EC 2.3.1.9), encoded by AAFOLC_04670 or AAFOLC_07790 or AAFOLC_08035 or AAFOLC_10505 or AAFOLC_10660 or AAFOLC_12210 or AAFOLC_20240.
- Acetoacetyl-CoA + H+ + NADH <=> (S)-3-Hydroxybutanoyl-CoA + NAD+ in the cytosol. 3-hydroxyacyl-CoA dehydrogenase (acetoacetyl-CoA) (EC 1.1.1.35), encoded by AAFOLC_04225 or AAFOLC_15560.
- (S)-3-Hydroxybutanoyl-CoA <=> Crotonoyl-CoA + H2O in the cytosol. 3-hydroxyacyl-CoA dehydratase (3-hydroxybutanoyl-CoA) (EC 4.2.1.150, 4.2.1.17, 4.2.1.55), encoded by AAFOLC_10700 or AAFOLC_14765 or AAFOLC_17620 or AAFOLC_19700 or AAFOLC_19800 or AAFOLC_20950 or AAFOLC_21930.
- Crotonoyl-CoA + FADH2 => Butanoyl-CoA + FAD in the cytosol. Acyl-CoA dehydrogenase (butanoyl-CoA), encoded by AAFOLC_10690.
- Acetyl-CoA + Butanoyl-CoA <=> 3-Oxohexanoyl-CoA + CoA in the cytosol. Acetyl-CoA C-acyltransferase (butanoyl-CoA) (r) (EC 2.3.1.16, 2.3.1.9), encoded by AAFOLC_08035 or AAFOLC_17060.
- 3-Oxohexanoyl-CoA + H+ + NADH <=> (S)-3-Hydroxyhexanoyl-CoA + NAD+ in the cytosol. 3-hydroxyacyl-CoA dehydrogenase (3-oxohexanoyl-CoA) (EC 1.1.1.211, 1.1.1.35), encoded by AAFOLC_04225 or AAFOLC_17065.
- (S)-3-Hydroxyhexanoyl-CoA + NAD+ => 3-Oxohexanoyl-CoA + H+ + NADH in the cytosol. 3-hydroxyacyl-CoA dehydrogenase (3-oxohexanoyl-CoA) (EC 1.1.1.211, 1.1.1.35), encoded by AAFOLC_17940.
- Butanoyl-CoA + FAD => Crotonoyl-CoA + FADH2 in the cytosol. Acyl-CoA dehydrogenase (butanoyl-CoA) (EC 1.3.3.6, 1.3.8.1, 1.3.8.7, 1.3.99.-, 1.3.99.3), encoded by AAFOLC_00800 or AAFOLC_07155 or AAFOLC_07800 or AAFOLC_10525 or AAFOLC_10690 or AAFOLC_20905.
- (S)-3-Hydroxybutanoyl-CoA + NAD+ => Acetoacetyl-CoA + H+ + NADH in the cytosol. 3-hydroxyacyl-CoA dehydrogenase (acetoacetyl-CoA) (EC 1.1.1.35), encoded by AAFOLC_17940.
- Acetyl-CoA + Hexanoyl-CoA (n-C6:0CoA) <=> 3-Oxooctanoyl-CoA + CoA in the cytosol. Acetyl-CoA C-acyltransferase (hexanoyl-CoA) (r) (EC 2.3.1.9), encoded by AAFOLC_08035 or AAFOLC_17060.
- 3-Oxooctanoyl-CoA + H+ + NADH <=> (S)-3-Hydroxyoctanoyl-CoA + NAD+ in the cytosol. 3-hydroxyacyl-CoA dehydrogenase (3-oxooctanoyl-CoA) (EC 1.1.1.211, 1.1.1.35), encoded by AAFOLC_04225 or AAFOLC_17065.
- (S)-3-Hydroxyoctanoyl-CoA + NAD+ => 3-Oxooctanoyl-CoA + H+ + NADH in the cytosol. 3-hydroxyacyl-CoA dehydrogenase (3-oxooctanoyl-CoA) (EC 1.1.1.211, 1.1.1.35), encoded by AAFOLC_17940.
- Acetyl-CoA + Octanoyl-CoA (n-C8:0CoA) <=> 3-Oxodecanoyl-CoA + CoA in the cytosol. Acetyl-CoA C-acyltransferase (octanoyl-CoA) (r) (EC 2.3.1.16, 2.3.1.9), encoded by AAFOLC_08035 or AAFOLC_17060.
- 3-Oxodecanoyl-CoA + H+ + NADH <=> (S)-3-Hydroxydecanoyl-CoA + NAD+ in the cytosol. 3-hydroxyacyl-CoA dehydrogenase (3-oxodecanoyl-CoA) (EC 1.1.1.211, 1.1.1.35), encoded by AAFOLC_04225 or AAFOLC_17065.
- (S)-3-Hydroxydecanoyl-CoA + NAD+ => 3-Oxodecanoyl-CoA + H+ + NADH in the cytosol. 3-hydroxyacyl-CoA dehydrogenase (3-oxodecanoyl-CoA) (EC 1.1.1.211, 1.1.1.35), encoded by AAFOLC_17940.
- Acetyl-CoA + Decanoyl-CoA (n-C10:0CoA) <=> 3-Oxododecanoyl-CoA + CoA in the cytosol. Acetyl-CoA C-acyltransferase (decanoyl-CoA) (r) (EC 2.3.1.9), encoded by AAFOLC_08035.
- 3-Oxododecanoyl-CoA + H+ + NADH <=> (S)-3-Hydroxydodecanoyl-CoA + NAD+ in the cytosol. 3-hydroxyacyl-CoA dehydrogenase (3-oxododecanoyl-CoA) (EC 1.1.1.211, 1.1.1.35), encoded by AAFOLC_04225 or AAFOLC_17065.
- (S)-3-Hydroxydodecanoyl-CoA + NAD+ => 3-Oxododecanoyl-CoA + H+ + NADH in the cytosol. 3-hydroxyacyl-CoA dehydrogenase (3-oxododecanoyl-CoA) (EC 1.1.1.211, 1.1.1.35), encoded by AAFOLC_17940.
- Acetyl-CoA + Dodecanoyl-CoA (n-C12:0CoA) <=> 3-Oxotetradecanoyl-CoA + CoA in the cytosol. Acetyl-CoA C-acyltransferase (dodecanoyl-CoA) (r) (EC 2.3.1.16, 2.3.1.9), encoded by AAFOLC_08035.
- 3-Oxotetradecanoyl-CoA + H+ + NADH <=> (S)-3-Hydroxytetradecanoyl-CoA + NAD+ in the cytosol. 3-hydroxyacyl-CoA dehydrogenase (3-oxotetradecanoyl-CoA) (EC 1.1.1.211, 1.1.1.35), encoded by AAFOLC_04225 or AAFOLC_17065.
- (S)-3-Hydroxytetradecanoyl-CoA + NAD+ => 3-Oxotetradecanoyl-CoA + H+ + NADH in the cytosol. 3-hydroxyacyl-CoA dehydrogenase (3-oxotetradecanoyl-CoA) (EC 1.1.1.211, 1.1.1.35), encoded by AAFOLC_17940.
- Acetyl-CoA + Tetradecanoyl-CoA (n-C14:0CoA) <=> 3-Oxohexadecanoyl-CoA + CoA in the cytosol. Acetyl-CoA C-acyltransferase (tetradecanoyl-CoA) (r) (EC 2.3.1.155, 2.3.1.16, 2.3.1.9), encoded by AAFOLC_08035 or AAFOLC_17060.
- 3-Oxohexadecanoyl-CoA + H+ + NADH <=> (S)-3-Hydroxyhexadecanoyl-CoA + NAD+ in the cytosol. 3-hydroxyacyl-CoA dehydrogenase (3-oxohexadecanoyl-CoA) (EC 1.1.1.211, 1.1.1.35), encoded by AAFOLC_04225 or AAFOLC_17065.
- (S)-3-Hydroxyhexadecanoyl-CoA + NAD+ => 3-Oxohexadecanoyl-CoA + H+ + NADH in the cytosol. 3-hydroxyacyl-CoA dehydrogenase (3-oxohexadecanoyl-CoA) (EC 1.1.1.211, 1.1.1.35), encoded by AAFOLC_17940.
- 3-Oxooctadecanoyl-CoA + CoA <=> Acetyl-CoA + Palmitoyl-CoA (n-C16:0CoA) in the cytosol. Acetyl-CoA acyltransferase (hexadecanoyl-CoA), (r), encoded by AAFOLC_08035.
- Acetyl-CoA + ATP + Bicarbonate => ADP + H+ + Malonyl CoA + Phosphate in the cytosol. Acetyl-CoA carboxylase (EC 6.4.1.2), encoded by AAFOLC_07955 or AAFOLC_08010 or AAFOLC_08425 or AAFOLC_22480 or (AAFOLC_08010 and AAFOLC_08425) or (AAFOLC_08010 and AAFOLC_22480) or (AAFOLC_08425 and AAFOLC_09415) or (AAFOLC_08425 and AAFOLC_22480) or (AAFOLC_09415 and AAFOLC_16750) or (AAFOLC_08425 and AAFOLC_09415 and AAFOLC_22480).
- Acetyl-CoA + Oxalate <=> Acetate + Oxalyl-CoA in the cytosol. Acetyl-CoA:oxalate CoA-transferase, encoded by AAFOLC_13555.
- Acetyl-CoA + Propanoyl-CoA <=> 3-Ocopentanoyl-CoA + CoA in the cytosol. Acetyl-CoA C-acyltransferase (3-oxovaleryl-CoA), encoded by AAFOLC_08035.
- 3-Ocopentanoyl-CoA + H+ + NADH <=> 3-Hydroxypentoyl-CoA + NAD+ in the cytosol. 3-hydroxyacyl-CoA dehydrogenase (3-hydroxyacyl-CoA dehydrogenase (3-oxovaleryl-CoA)), encoded by AAFOLC_04225 or AAFOLC_17940.
- 3-Hydroxypentoyl-CoA <=> H2O + Pent-2-enoyl-CoA in the cytosol. 3-hydroxyacyl-CoA dehydratase (3-hydroxypentanoyl-CoA), encoded by AAFOLC_10700 or AAFOLC_14765 or AAFOLC_17620 or AAFOLC_19700 or AAFOLC_19800 or AAFOLC_20950 or AAFOLC_21930.
- 3-Oxooctadecanoyl-CoA + H+ + NADH <=> (S)-3-Hydroxyoctadecanoyl-CoA + NAD+ in the cytosol. 3-hydroxyacyl-CoA dehydrogenase (3-oxooctadecanoyl-CoA), peroxisomal (EC 1.1.1.35), encoded by AAFOLC_04225.
- (S)-3-Hydroxyoctadecanoyl-CoA + NAD+ => 3-Oxooctadecanoyl-CoA + H+ + NADH in the cytosol. 3-hydroxyacyl-CoA dehydrogenase (3-oxooctadecanoyl-CoA) (EC 1.1.1.35), encoded by AAFOLC_21930.

Genes: AAFOLC_04670, AAFOLC_07790, AAFOLC_08035, AAFOLC_10505, AAFOLC_10660, AAFOLC_12210, AAFOLC_20240, AAFOLC_17060, AAFOLC_07955, AAFOLC_08010, AAFOLC_08425, AAFOLC_22480, AAFOLC_09415, AAFOLC_16750, AAFOLC_00800, AAFOLC_07155, AAFOLC_07800, AAFOLC_10525, AAFOLC_10690, AAFOLC_20905, AAFOLC_17070, AAFOLC_13555, AAFOLC_10700, AAFOLC_14765, AAFOLC_17620, AAFOLC_19700, AAFOLC_19800, AAFOLC_20950, AAFOLC_21930, AAFOLC_04225, AAFOLC_15560, AAFOLC_17940, AAFOLC_17065